Cardiolipin Biosynthesis CL(i-12:0/16:0/i-20:0/a-21:0) (SMP0235362)

Organism: Homo sapiens
Category: Metabolite Pathway / Metabolic

Description
Cardiolipin (CL) is an important component of the inner mitochondrial membrane where it constitutes about 20% of the total lipid composition. It is essential for the optimal function of numerous enzymes that are involved in mitochondrial energy metabolism (Wikipedia). Cardiolipin biosynthesis occurs mainly in the mitochondria, but there also exists an alternative synthesis route for CDP-diacylglycerol that takes place in the endoplasmic reticulum. This second route may supplement this pathway. All membrane-localized enzymes are coloured dark green in the image. First, dihydroxyacetone phosphate (or glycerone phosphate) from glycolysis is used by the cytosolic enzyme glycerol-3-phosphate dehydrogenase [NAD(+)] to synthesize sn-glycerol 3-phosphate. Second, the mitochondrial outer membrane enzyme glycerol-3-phosphate acyltransferase esterifies an acyl-group to the sn-1 position of sn-glycerol 3-phosphate to form 1-acyl-sn-glycerol 3-phosphate (lysophosphatidic acid or LPA). Third, the enzyme 1-acyl-sn-glycerol-3-phosphate acyltransferase converts LPA into phosphatidic acid (PA or 1,2-diacyl-sn-glycerol 3-phosphate) by esterifying an acyl-group to the sn-2 position of the glycerol backbone. PA is then transferred to the inner mitochondrial membrane to continue cardiolipin synthesis. Fourth, magnesium-dependent phosphatidate cytidylyltransferase catalyzes the conversion of PA into CDP-diacylglycerol. Fifth, CDP-diacylglycerol--glycerol-3-phosphate 3-phosphatidyltransferase synthesizes phosphatidylglycerophosphate (PGP). Sixth, phosphatidylglycerophosphatase and protein-tyrosine phosphatase dephosphorylates PGP to form phosphatidylglycerol (PG). Last, cardiolipin synthase catalyzes the synthesis of cardiolipin by transferring a phosphatidyl group from a second CDP-diacylglycerol to PG. It requires a divalent metal cation cofactor.

Reactions among these elements
1. Dihydroxyacetone phosphate + NADH => Glycerol 3-phosphate + NAD; enzyme: Glycerol-3-phosphate dehydrogenase [NAD(+)], cytoplasmic (GPD1)
2. Isododecanoyl-CoA + Glycerol 3-phosphate => Coenzyme A + LysoPA(i-12:0/0:0); enzyme: Glycerol-3-phosphate acyltransferase (GPAM)

Proteins
Glycerol-3-phosphate dehydrogenase [NAD(+)], cytoplasmic (GPD1, P21695); 1-Acyl-sn-glycerol-3-phosphate acyltransferase epsilon (AGPAT5, Q9NUQ2); Phosphatidate cytidylyltransferase 2 (CDS2, O95674); CDP-diacylglycerol--glycerol-3-phosphate 3-phosphatidyltransferase, mitochondrial (PGS1, Q32NB8); Phosphatidylglycerophosphatase and protein-tyrosine phosphatase 1 (PTPMT1, Q8WUK0); Cardiolipin synthase (CRLS1, Q9UJA2); Glycerol-3-phosphate acyltransferase

Genes in the diagram
GPAM

Metabolites
CDP-DG(i-20:0/a-21:0); Coenzyme A; Cytidine monophosphate; Cytidine triphosphate; Dihydroxyacetone phosphate; Glycerol 3-phosphate; Hydrogen Ion; Isododecanoyl-CoA; LysoPA(i-12:0/0:0); NAD; NADH; PG(16:0/16:0); Phosphate; Pyrophosphate; Water

References
PMID 16678169, PMID 21173190, PMID 22409430, PMID 18238778, PMID 24549054, PMID 7772607, PMID 14702039, PMID 17974005